Pathway: Galactose metabolism - Janthinobacterium sp. 17J80-10
KEGG pathway jaj00052
Organism: Janthinobacterium sp. 17J80-10 (Prokaryotes > Bacteria > Betaproteobacteria > Janthinobacterium)
Genes are placed on KEGG's reference pathway by orthology. The organism may not use every step.
Class: Metabolism > Carbohydrate metabolism

## Reactions
  UDP-alpha-D-galactose <=> UDP-glucose. UDP-glucose <=> UDP-alpha-D-galactose (R00291, EC 5.1.3.2). Catalysed by UDP-glucose 4-epimerase: EKL02_05235, galE (EKL02_11630).
  D-Tagatose 6-phosphate <=> D-Tagatose 1,6-bisphosphate. D-Tagatose 6-phosphate + ATP <=> D-Tagatose 1,6-bisphosphate + ADP (R03236, EC 2.7.1.11). Catalysed by ATP-dependent phosphofructokinase / diphosphate-dependent phosphofructokinase: EKL02_02335.
  D-Galactose => D-Galactonate. D-Galactose + Oxygen + H2O <=> D-Galactonate + Hydrogen peroxide (R01098, EC 1.1.3.9). Catalysed by galactose oxidase: EKL02_09825.
  alpha-D-Glucose <=> alpha-D-Glucose 6-phosphate. ATP + alpha-D-Glucose <=> ADP + alpha-D-Glucose 6-phosphate (R01786, EC 2.7.1.2). Catalysed by glucokinase: EKL02_09415.
  Sucrose => D-Glucose + D-Fructose. Sucrose + H2O <=> D-Fructose + D-Glucose (R00801, EC 3.2.1.20). Catalysed by alpha-glucosidase: EKL02_10050.
  D-Glucose 1-phosphate <=> UDP-glucose. UTP + D-Glucose 1-phosphate <=> Diphosphate + UDP-glucose (R00289, EC 2.7.7.9). Catalysed by UTP--glucose-1-phosphate uridylyltransferase: galU (EKL02_09795), galU (EKL02_10830).
  D-Glucose 1-phosphate <=> alpha-D-Glucose 6-phosphate (R00959, EC 5.4.2.2). Catalysed by phosphomannomutase / phosphoglucomutase: EKL02_04800.
